iCre1355_mixo (FarukEfe/McMasterU-iGEM-2025-Modelling): Nitrogen metabolism;Histidine metabolism
Organism: Chlamydomonas reinhardtii
4 reactions.

1. histidase
   L-Histidine => Urocanate + Ammonium  (cytosol)

2. urocanase, EC 4.2.1.49
   Urocanate + H2O => 4-Imidazolone-5-propanoate + H+  (cytosol)

3. 4-oxoglutaramate generation (non-enzymatic)
   4-Imidazolone-5-propanoate + 2 NAD+ + 3 H2O + H+ => 4-oxoglutaramate + Formate + Ammonium + 2 NADH  (cytosol)

4. Hydrolysis (non-enzymatic)
   4-oxoglutaramate + H2O => 2-Oxoglutarate + Ammonium  (cytosol)